Valine, leucine and isoleucine degradation in Caenorhabditis elegans
Subsystem of mergedModel (LewisLabUCSD/celegans_reconciliation), a genome-scale metabolic model of Caenorhabditis elegans. It holds 22 reactions and 35 genes.

- (R)-methylmalonyl-CoA <-> Succinyl-CoA in the mitochondrion. (R)-Methylmalonyl-CoA CoA-carbonylmutase, encoded by mmcm-1. GENE_LIST: mmcm-1
Equation: [m] : mmcoa-R = succoa
- (R)-methylmalonyl-CoA <-> (S)-methylmalonyl-CoA in the mitochondrion. Methylmalonyl-CoA epimerase, encoded by mce-1. GENE_LIST: mce-1
Equation: [m] : mmcoa-R = mmcoa-S
- Coenzyme A + 2-Methyl-3-acetoacetyl-CoA <-> Acetyl-CoA + Propanoyl-CoA in the mitochondrion. acetyl-CoA:propanoyl-CoA 2-C-acetyltransferase, encoded by hadb-1 or acaa-2. GENE_LIST: B0303.3; F53A2.7
Equation: [m] : 2maacoa + coa = accoa + ppcoa
- Bicarbonate + ATP + Propanoyl-CoA -> Phosphate + H+ + ADP + (S)-methylmalonyl-CoA in the mitochondrion. Propanoyl-CoA:carbon-dioxide ligase (ADP-forming), encoded by pcca-1 and pccb-1. GENE_LIST: pccb-1; pcca-1
Equation: [m] : atp + hco3 + ppcoa = adp + h + mmcoa-S + pi
- Coenzyme A + Nicotinamide adenine dinucleotide + 2-Methyl-3-oxopropanoate -> CO2 + Nicotinamide adenine dinucleotide - reduced + Propanoyl-CoA in the mitochondrion. (S)-Methylmalonate semialdehyde:NAD+ oxidoreductase (CoA-propanoylating), encoded by alh-8. GENE_LIST: alh-8
Equation: [m] : 2mop + coa + nad = co2 + nadh + ppcoa
- 2-Oxoglutarate + L-leucine <-> 4-Methyl-2-oxopentanoate + L-glutamate in the mitochondrion. L-Leucine:2-oxoglutarate aminotransferase, encoded by bcat-1 or Y44A6D.5. GENE_LIST: bcat-1; Y44A6D.5
Equation: [m] : akg + leu-L = 4mop + glu-L
- 4-Methyl-2-oxopentanoate + Coenzyme A + Nicotinamide adenine dinucleotide -> CO2 + Nicotinamide adenine dinucleotide - reduced + Isovaleryl-CoA in the mitochondrion. 2-oxoisovalerate dehydrogenase (acylating; 4-methyl-2-oxopentaoate), mitochondrial, encoded by ((bckd-1A or Y43F4A.4) and bckd-1B) and dld-1 and dbt-1. GENE_LIST: Y43F4A.4; Y39E4A.3; ZK669.4; tag-173; dld-1
Equation: [m] : 4mop + coa + nad = co2 + ivcoa + nadh
- Isovaleryl-CoA + Electron transfer flavoprotein oxidized -> 3-Methylbut-2-enoyl-CoA + Electron transfer flavoprotein reduced in the mitochondrion. 3-Methylbutanoyl-CoA:(acceptor) 2,3-oxidoreductase, encoded by ivd-1. GENE_LIST: ivd-1
Equation: [m] : etfox + ivcoa = 3mb2coa + etfrd
- Bicarbonate + ATP + 3-Methylbut-2-enoyl-CoA -> Phosphate + H+ + ADP + 3-Methylglutaconyl-CoA in the mitochondrion. 3-Methylcrotonoyl-CoA:carbon-dioxide ligase (ADP-forming), encoded by mccc-1. GENE_LIST: mccc-1
Equation: [m] : 3mb2coa + atp + hco3 = 3mgcoa + adp + h + pi
- H2O + 3-Methylglutaconyl-CoA <-> Hydroxymethylglutaryl-CoA in the mitochondrion. (S)-3-Hydroxy-3-methylglutaryl-CoA hydro-lyase (trans-3-methylglutaconyl-CoA-forming), encoded by ech-5. GENE_LIST: ech-5
Equation: [m] : 3mgcoa + h2o = hmgcoa
- Isobutyryl-CoA + Electron transfer flavoprotein oxidized <-> 2-Methylprop-2-enoyl-CoA + Electron transfer flavoprotein reduced in the mitochondrion. 2-methylpropanoyl-CoA:(acceptor) 2,3-oxidoreductase, encoded by (acdh-1 or acdh-2 or acdh-3) or acdh-9. GENE_LIST: acdh-1; acdh-9; acdh-3; acdh-2
Equation: [m] : etfox + ibcoa = 2mp2coa + etfrd
- H2O + 2-Methylprop-2-enoyl-CoA <-> (S)-3-Hydroxyisobutyryl-CoA in the mitochondrion. (S)-3-Hydroxyisobutyryl-CoA hydro-lyase, encoded by (ech-6 or ech-7) or (ech-1.2 or ech-1.1) or ech-3. GENE_LIST: ech-6; ech-7; T08B2.7; ech-3; ech-1
Equation: [m] : 2mp2coa + h2o = 3hibutcoa
- H2O + (S)-3-Hydroxyisobutyryl-CoA -> H+ + Coenzyme A + 3-Hydroxy-2-methylpropanoate in the mitochondrion. (S)-3-Hydroxyisobutyryl-CoA hydrolase, encoded by hach-1. GENE_LIST: F09F7.4
Equation: [m] : 3hibutcoa + h2o = 3hmp + coa + h
- Nicotinamide adenine dinucleotide + 3-Hydroxy-2-methylpropanoate <-> H+ + Nicotinamide adenine dinucleotide - reduced + 2-Methyl-3-oxopropanoate in the mitochondrion. 3-Hydroxy-2-methylpropanoate:NAD+ oxidoreductase, encoded by B0250.5 or (B0272.3 or F54C8.1 or ech-8 or ech-9 or hacd-1). GENE_LIST: F54C8.1; B0272.3; ech-8; ech-9; B0250.5; hacd-1
Equation: [m] : 3hmp + nad = 2mop + h + nadh
- L-glutamate + 2-Methyl-3-oxopropanoate <-> 2-Oxoglutarate + L-3-Amino-isobutanoate in the mitochondrion. L-3-amino-isobutanoate:2-oxoglutarate aminotransferase, encoded by gta-1. GENE_LIST: gta-1
Equation: [m] : 2mop + glu-L = 3aib + akg
- 2-Oxoglutarate + L-valine <-> 3-Methyl-2-oxobutanoate + L-glutamate in the mitochondrion. L-Valine:2-oxoglutarate aminotransferase, encoded by bcat-1 or Y44A6D.5. GENE_LIST: bcat-1; Y44A6D.5
Equation: [m] : akg + val-L = 3mob + glu-L
- 3-Methyl-2-oxobutanoate + Coenzyme A + Nicotinamide adenine dinucleotide -> CO2 + Nicotinamide adenine dinucleotide - reduced + Isobutyryl-CoA in the mitochondrion. 2-oxoisovalerate dehydrogenase (acylating; 3-methyl-2-oxobutanoate), mitochondrial, encoded by ((bckd-1A or Y43F4A.4) and bckd-1B) and dld-1 and dbt-1. GENE_LIST: Y43F4A.4; Y39E4A.3; ZK669.4; tag-173; dld-1
Equation: [m] : 3mob + coa + nad = co2 + ibcoa + nadh
- 2-Oxoglutarate + L-isoleucine <-> (S)-3-Methyl-2-oxopentanoate + L-glutamate in the mitochondrion. L-Isoleucine:2-oxoglutarate aminotransferase, encoded by bcat-1 or Y44A6D.5. GENE_LIST: bcat-1; Y44A6D.5
Equation: [m] : akg + ile-L = 3mop + glu-L
- (S)-3-Methyl-2-oxopentanoate + Coenzyme A + Nicotinamide adenine dinucleotide -> CO2 + Nicotinamide adenine dinucleotide - reduced + 2-Methylbutanoyl-CoA in the mitochondrion. 2-oxoisovalerate dehydrogenase (acylating; 3-methyl-2-oxopentanoate), mitochondrial, encoded by ((bckd-1A or Y43F4A.4) and bckd-1B) and dld-1 and dbt-1. GENE_LIST: Y43F4A.4; Y39E4A.3; ZK669.4; tag-173; dld-1
Equation: [m] : 3mop + coa + nad = 2mbcoa + co2 + nadh
- 2-Methylbutanoyl-CoA + Electron transfer flavoprotein oxidized <-> tiglyl-CoA + Electron transfer flavoprotein reduced in the mitochondrion. (S)-2-methylbutanoyl-CoA:acceptor 2,3-oxidoreductase, encoded by acdh-1 or acdh-2 or acdh-3. GENE_LIST: acdh-1; acdh-3; acdh-2
Equation: [m] : 2mbcoa + etfox = 2mb2coa + etfrd
- H2O + tiglyl-CoA <-> (S)-3-Hydroxy-2-methylbutyryl-CoA in the mitochondrion. (2S,3S)-3-Hydroxy-2-methylbutanoyl-CoA hydro-liase, encoded by (ech-6 or ech-7) or (ech-1.2 or ech-1.1) or ech-3. GENE_LIST: ech-6; ech-7; T08B2.7; ech-3; ech-1
Equation: [m] : 2mb2coa + h2o = 3hmbcoa
- Nicotinamide adenine dinucleotide + (S)-3-Hydroxy-2-methylbutyryl-CoA <-> H+ + Nicotinamide adenine dinucleotide - reduced + 2-Methyl-3-acetoacetyl-CoA in the mitochondrion. (2S,3S)-3-hydroxy-2-methylbutanoyl-CoA:NAD+ oxidoreductase, encoded by ard-1 or (B0272.3 or F54C8.1 or ech-8 or ech-9 or hacd-1). GENE_LIST: F54C8.1; B0272.3; ech-8; ech-9; ard-1; hacd-1
Equation: [m] : 3hmbcoa + nad = 2maacoa + h + nadh